EMBL GEMs Caulobacter crescentus CB15: Glutamate metabolism
Organism: Caulobacter crescentus CB15
4 reactions and 7 genes.
The model file names no subsystems; reactions are grouped by the subsystem or pathway that their identifiers have in BiGG, VMH, KEGG or MetaCyc, so a group may be only a fragment of its pathway.

1. Glutamine synthetase (GLNS), EC 6.3.1.2
   ATP + L-Glutamate + Ammonium => ADP + L-Glutamine + H+ + Phosphate  (cytosol)
   Genes: NP_420776.1 or NP_421932.1

2. Glutaminase (GLUN), EC 6.3.5.5
   L-Glutamine + H2O => L-Glutamate + Ammonium  (cytosol)
   Genes: NP_419095.1 or NP_421747.1

3. Glutamate dehydrogenase  NAD (GLUDxi), EC 1.4.1.4
   L-Glutamate + H2O + NAD+ => 2-Oxoglutarate + H+ + NADH + Ammonium  (cytosol)
   Genes: NP_418907.1

4. Glutamate synthase (NADPH) (GLUSy), EC 1.4.1.13
   2-Oxoglutarate + L-Glutamine + H+ + NADPH => 2 L-Glutamate + NADP+  (cytosol)
   Genes: NP_422400.1 and NP_422401.1